# Cardiolipin Biosynthesis CL(16:1(9Z)/16:1(9Z)/20:3(11Z,14Z,17Z)/20:3(11Z,14Z,17Z)) (SMP0209817)

Organism: Homo sapiens
Category: Metabolite Pathway / Metabolic

## Summary
Cardiolipin (CL) is an important component of the inner mitochondrial membrane where it constitutes about 20% of the total lipid composition. It is essential for the optimal function of numerous enzymes that are involved in mitochondrial energy metabolism (Wikipedia). Cardiolipin biosynthesis occurs mainly in the mitochondria, but there also exists an alternative synthesis route for CDP-diacylglycerol that takes place in the endoplasmic reticulum. This second route may supplement this pathway. All membrane-localized enzymes are coloured dark green in the image. First, dihydroxyacetone phosphate (or glycerone phosphate) from glycolysis is used by the cytosolic enzyme glycerol-3-phosphate dehydrogenase [NAD(+)] to synthesize sn-glycerol 3-phosphate. Second, the mitochondrial outer membrane enzyme glycerol-3-phosphate acyltransferase esterifies an acyl-group to the sn-1 position of sn-glycerol 3-phosphate to form 1-acyl-sn-glycerol 3-phosphate (lysophosphatidic acid or LPA). Third, the enzyme 1-acyl-sn-glycerol-3-phosphate acyltransferase converts LPA into phosphatidic acid (PA or 1,2-diacyl-sn-glycerol 3-phosphate) by esterifying an acyl-group to the sn-2 position of the glycerol backbone. PA is then transferred to the inner mitochondrial membrane to continue cardiolipin synthesis. Fourth, magnesium-dependent phosphatidate cytidylyltransferase catalyzes the conversion of PA into CDP-diacylglycerol. Fifth, CDP-diacylglycerol--glycerol-3-phosphate 3-phosphatidyltransferase synthesizes phosphatidylglycerophosphate (PGP). Sixth, phosphatidylglycerophosphatase and protein-tyrosine phosphatase dephosphorylates PGP to form phosphatidylglycerol (PG). Last, cardiolipin synthase catalyzes the synthesis of cardiolipin by transferring a phosphatidyl group from a second CDP-diacylglycerol to PG. It requires a divalent metal cation cofactor.

## References
PMID 16678169, PMID 21173190, PMID 22409430, PMID 16460752, PMID 24549054, PMID 7772607, PMID 14702039, PMID 17974005